# Cardiolipin Biosynthesis CL(a-13:0/16:0/i-19:0/i-20:0) (SMP0685138)

Organism: Rattus norvegicus
Category: Metabolite Pathway / Metabolic
Propagated by homology from SMP0234846

## Summary
Cardiolipin (CL) is an important component of the inner mitochondrial membrane where it constitutes about 20% of the total lipid composition. It is essential for the optimal function of numerous enzymes that are involved in mitochondrial energy metabolism (Wikipedia). Cardiolipin biosynthesis occurs mainly in the mitochondria, but there also exists an alternative synthesis route for CDP-diacylglycerol that takes place in the endoplasmic reticulum. This second route may supplement this pathway. All membrane-localized enzymes are coloured dark green in the image. First, dihydroxyacetone phosphate (or glycerone phosphate) from glycolysis is used by the cytosolic enzyme glycerol-3-phosphate dehydrogenase [NAD(+)] to synthesize sn-glycerol 3-phosphate. Second, the mitochondrial outer membrane enzyme glycerol-3-phosphate acyltransferase esterifies an acyl-group to the sn-1 position of sn-glycerol 3-phosphate to form 1-acyl-sn-glycerol 3-phosphate (lysophosphatidic acid or LPA). Third, the enzyme 1-acyl-sn-glycerol-3-phosphate acyltransferase converts LPA into phosphatidic acid (PA or 1,2-diacyl-sn-glycerol 3-phosphate) by esterifying an acyl-group to the sn-2 position of the glycerol backbone. PA is then transferred to the inner mitochondrial membrane to continue cardiolipin synthesis. Fourth, magnesium-dependent phosphatidate cytidylyltransferase catalyzes the conversion of PA into CDP-diacylglycerol. Fifth, CDP-diacylglycerol--glycerol-3-phosphate 3-phosphatidyltransferase synthesizes phosphatidylglycerophosphate (PGP). Sixth, phosphatidylglycerophosphatase and protein-tyrosine phosphatase dephosphorylates PGP to form phosphatidylglycerol (PG). Last, cardiolipin synthase catalyzes the synthesis of cardiolipin by transferring a phosphatidyl group from a second CDP-diacylglycerol to PG. It requires a divalent metal cation cofactor.

## References
PMID 15057822, PMID 22673903, PMID 15489334, PMID 15632090